Organism: Oxalobacter formigenes OXCC13
Category: Metabolite Pathway / Metabolic
Propagated by homology from SMP0653534

Description
The metabolism of 1-Acyl-sn-glycero-3-phosphoethanolamine compounds represents a tightly coordinated sequence of biosynthetic and degradative processes that connect lipid metabolism with central carbon pathways such as glycolysis. The pathway typically begins with the formation of glycerol 3-phosphate, generated through the NADPH-dependent reduction of dihydroxyacetone phosphate (DHAP) by glycerol-3-phosphate dehydrogenase, linking the lipid pathway to glycolytic intermediates. This glycerol 3-phosphate then serves as a foundational scaffold for phospholipid biosynthesis. In the first acylation step, glycerol-3-phosphate acyltransferase transfers an acyl group from a corresponding acyl-CoA (such as lauroyl-, myristoyl-, or palmitoyl-CoA) to the sn-1 position, producing a lysophosphatidic acid (LysoPA) species. A second acyl chain, typically unsaturated, is added at the sn-2 position by 1-acylglycerol-3-phosphate O-acyltransferase, forming a fully acylated phosphatidic acid (PA). This PA is then activated by CDP-diglyceride synthetase using cytidine triphosphate (CTP) to yield CDP-diacylglycerol (CDP-DG), a key intermediate in the biosynthesis of phospholipids. Through the action of phosphatidylserine synthase, L-serine is incorporated to form phosphatidylserine (PS), which is subsequently decarboxylated by phosphatidylserine decarboxylase to produce phosphatidylethanolamine (PE). This PE can then undergo N-acylation of its ethanolamine headgroup, catalyzed by phospholipase A1, which transfers an additional acyl group (often saturated) from an acyl-CoA to form 1-Acyl-sn-glycero-3-phosphoethanolamine (N-acyl-PE). At this point, the N-acyl-PE molecule may function as a membrane-associated signaling or structural lipid. However, it can also be routed back into central metabolism. Glycerophosphoryl diester phosphodiesterase hydrolyzes the compound to yield 1-acyl-sn-glycerol 3-phosphate, ethanolamine, and a proton. The liberated ethanolamine is further catabolized by ethanolamine ammonia-lyase, which converts it into acetaldehyde and ammonia. Acetaldehyde is then oxidized by acetaldehyde dehydrogenase in the presence of NAD⁺ and Coenzyme A to form acetyl-CoA, a core metabolic intermediate that feeds directly into the TCA cycle or glycolysis via the acetyl-CoA.

Pathway: 2-Acyl-sn-glycero-3-phosphoglycerol (N-C14:1) metabolism (SMP0695297)